Organism: Mus musculus
Category: Metabolic

## Reactions
1. NADH + Dihydroxyacetone phosphate + Hydrogen Ion => NAD + Glycerol 3-phosphate; enzyme: Glycerol-3-phosphate dehydrogenase [NAD(+)], cytoplasmic (Gpd1)
2. Gondoyl-CoA + Glycerol 3-phosphate => Coenzyme A + LPA(20:1(11Z)/0:0); enzyme: Glycerol-3-phosphate acyltransferase 1, mitochondrial (Gpam)
3. Transport: LPA(20:1(11Z)/0:0) [Mitochondrial Outer Membrane] => LPA(20:1(11Z)/0:0) [Endoplasmic Reticulum Membrane]
4. LPA(20:1(11Z)/0:0) + Docosadienoyl-CoA => Coenzyme A + PA(20:1(11Z)/22:2(13Z,16Z)); enzyme: 1-acyl-sn-glycerol-3-phosphate acyltransferase beta (Agpat2)
5. PA(20:1(11Z)/22:2(13Z,16Z)) + Water => DG(20:1(11Z)/22:2(13Z,16Z)/0:0) + Phosphate; enzyme: Phosphatidate phosphatase LPIN1 (Lpin1)
6. Nervonoyl-CoA + DG(20:1(11Z)/22:2(13Z,16Z)/0:0) => Coenzyme A + TG(20:1(11Z)/22:2(13Z,16Z)/24:1(15Z)); enzyme: Diacylglycerol O-acyltransferase 1 (Dgat1)

## Linked pathways
Glycolysis via Dihydroxyacetone phosphate

## Proteins
Diacylglycerol O-acyltransferase 1 (Dgat1, Q9Z2A7); Glycerol-3-phosphate acyltransferase 1, mitochondrial (Gpam, Q61586); Phosphatidate phosphatase LPIN1 (Lpin1, Q91ZP3); 1-acyl-sn-glycerol-3-phosphate acyltransferase beta (Agpat2, Q8K3K7); Glycerol-3-phosphate dehydrogenase [NAD(+)], cytoplasmic (Gpd1, P13707)

## Metabolites
Coenzyme A; DG(20:1(11Z)/22:2(13Z,16Z)/0:0); Dihydroxyacetone phosphate; Docosadienoyl-CoA; Glycerol 3-phosphate; Gondoyl-CoA; Hydrogen Ion; LPA(20:1(11Z)/0:0); NAD; NADH; Nervonoyl-CoA; PA(20:1(11Z)/22:2(13Z,16Z)); Phosphate; TG(20:1(11Z)/22:2(13Z,16Z)/24:1(15Z)); Water

## Summary
A triglyceride (TG, triacylglycerol, TAG, or triacylglyceride) is an ester derived from glycerol and three fatty acids. Triglycerides are the main constituents of body fat in humans and other animals, as well as vegetable fat. They are also present in the blood to enable the bidirectional transference of adipose fat and blood glucose from the liver, and are a major component of human skin oils (Wikipedia). De novo biosynthesis of triglycerides is also known as the phosphatidic acid pathway, and it is mainly associated with the liver and adipose tissue. All membrane-localized enzymes are coloured dark green in the image. First, dihydroxyacetone phosphate (or glycerone phosphate) from glycolysis is used by the cytosolic enzyme glycerol-3-phosphate dehydrogenase [NAD(+)] to synthesize sn-glycerol 3-phosphate. Second, the mitochondrial outer membrane enzyme glycerol-3-phosphate acyltransferase esterifies an acyl-group to the sn-1 position of sn-glycerol 3-phosphate to form 1-acyl-sn-glycerol 3-phosphate (lysophosphatidic acid or LPA). The next three steps are localized to the endoplasmic reticulum membrane. The enzyme 1-acyl-sn-glycerol-3-phosphate acyltransferase converts LPA into phosphatidic acid (1,2-diacyl-sn-glycerol 3-phosphate) by esterifying an acyl-group to the sn-2 position of the glycerol backbone. Next, magnesium-dependent phosphatidate phosphatase catalyzes the conversion of phosphatidic acid into diacylglycerol. Last, the enzyme diacylglycerol O-acyltransferase synthesizes triacylglycerol from diacylglycerol and a fatty acyl-CoA.

Pathway: De Novo Triacylglycerol Biosynthesis TG(20:1(11Z)/22:2(13Z,16Z)/24:1(15Z)) (SMP0067702, PW068712)